One subsystem of AGORA 1.03 Escherichia coli str. K-12 substr. MG1655, a genome-scale metabolic model of Escherichia coli str. K-12 substr. MG1655: 34 reactions and 42 genes.

reaction | equation | compartment | EC | gene rule | PMID
6-phospho-beta-glucosidase | H2O + Salicin 6-phosphate → 2-(Hydroxymethyl)phenol + D-Glucose 6-phosphate | cytosol | 3.2.1.86 | 511145.12.peg.2996 or 511145.12.peg.3844 | -
alpha-D-Glucose 6-phosphate ketol-isomerase | D-Glucose 6-phosphate ⇌ beta-D-glucose 6-phosphate | cytosol | 5.1.3.15, 5.3.1.9 | 511145.12.peg.4138 | -
beta-D-Glucose 6-phosphate ketol-isomerase | beta-D-glucose 6-phosphate ⇌ D-Fructose 6-phosphate | cytosol | 5.3.1.9 | 511145.12.peg.4138 | -
Phosphofructokinase | ATP + D-Fructose 6-phosphate → ADP + D-Fructose 1,6-bisphosphate + H+ | cytosol | 2.7.1.11 | 511145.12.peg.1794 or 511145.12.peg.4032 | -
Fructose-Bisphosphate Aldolase | D-Fructose 1,6-bisphosphate ⇌ Dihydroxyacetone phosphate + Glyceraldehyde 3-phosphate | cytosol | 4.1.2.13 | 511145.12.peg.2174 or 511145.12.peg.3020 | -
Triose-Phosphate Isomerase | Dihydroxyacetone phosphate ⇌ Glyceraldehyde 3-phosphate | cytosol | 5.3.1.1 | 511145.12.peg.4036 | -
Glyceraldehyde-3-Phosphate Dehydrogenase | Glyceraldehyde 3-phosphate + NAD+ + phosphate ⇌ 3-Phospho-D-glyceroyl phosphate + H+ + NADH | cytosol | 1.2.1.12, 1.2.1.59 | (511145.12.peg.1479 and 511145.12.peg.1480 and 511145.12.peg.1481) or 511145.12.peg.1852 | -
Acylphosphatase | 3-Phospho-D-glyceroyl phosphate + H2O → 3-Phospho-D-glycerate + H+ + phosphate | cytosol | 3.6.1.7 | 511145.12.peg.1003 | -
Phosphoglycerate Kinase | 3-Phospho-D-glycerate + ATP ⇌ 3-Phospho-D-glyceroyl phosphate + ADP | cytosol | 2.7.2.3 | 511145.12.peg.3021 | -
Phosphoglycerate Mutase | D-Glycerate 2-phosphate ⇌ 3-Phospho-D-glycerate | cytosol | 5.4.2.1, 5.4.2.11, 5.4.2.12 | 511145.12.peg.3732 or 511145.12.peg.4544 or 511145.12.peg.780 | -
Fructose-Bisphosphatase | D-Fructose 1,6-bisphosphate + H2O → D-Fructose 6-phosphate + phosphate | cytosol | 3.1.3.11 | 511145.12.peg.3025 or 511145.12.peg.4042 or 511145.12.peg.4363 | -
Glucose-6-Phosphate Isomerase | D-Glucose 6-phosphate ⇌ D-Fructose 6-phosphate | cytosol | 5.3.1.9 | 511145.12.peg.4138 | -
phosphoglucomutase | beta D-Glucose 1-phosphate ⇌ beta-D-glucose 6-phosphate | cytosol | - | 511145.12.peg.1373 | -
Phosphoglucomutase | D-Glucose 1-phosphate ⇌ D-Glucose 6-phosphate | cytosol | 5.4.2.2, 5.4.2.5, 5.4.2.8 | 511145.12.peg.717 | -
Salicin 6 phosphate glucohydrolase | H2O + Salicin 6-phosphate → 2-(Hydroxymethyl)phenol + beta-D-glucose 6-phosphate | cytosol | - | 511145.12.peg.2808 or 511145.12.peg.2996 or 511145.12.peg.3844 | -
Arbutin 6-phosphate glucohydrolase | Arbutin 6-phosphate + H2O → D-Glucose 6-phosphate + Hydroquinone | cytosol | 3.2.1.86 | 511145.12.peg.2996 or 511145.12.peg.3844 | -
Arbutin 6-phosphate glucohydrolase | Arbutin 6-phosphate + H2O → beta-D-glucose 6-phosphate + Hydroquinone | cytosol | - | 511145.12.peg.2808 or 511145.12.peg.2996 or 511145.12.peg.3844 | -
Acetyl Coenzyme A Synthetase | acetate + ATP + CoA → Acetyl-CoA + AMP + Diphosphate | cytosol | 6.2.1.1 | 511145.12.peg.4192 | -
pyruvate dehydrogenase (dihydrolipoamide) reversible | S-Acetyldihydrolipoamide + CoA ⇌ Acetyl-CoA + dihydrolipoamide | cytosol | 2.3.1.12, 2.3.1.168 | 511145.12.peg.117 | -
pyruvate dehydrogenase (dihydrolipoamide dehydrogenase) | dihydrolipoamide + NAD+ → H+ + lipoamide + NADH | cytosol | - | 511145.12.peg.118 or 511145.12.peg.118 or 511145.12.peg.311 | -
pyruvate dehydrogenase (lipoamide) | H+ + lipoamide + pyruvate → S-Acetyldihydrolipoamide + CO2 | cytosol | 1.2.4.1 | - | -
alcohol dehydrogenase (ethanol) | ethanol + NAD+ ⇌ acetaldehyde + H+ + NADH | cytosol | 1.1.1.1, 1.1.1.71 | 511145.12.peg.1290 or 511145.12.peg.1545 or 511145.12.peg.332 or 511145.12.peg.3705 or 511145.12.peg.4400 | -
6-phospho-beta-glucosidase | 6-Phospho-beta-D-glucosyl-(1,4)-D-glucose + H2O → D-Glucose 6-phosphate + D-glucose | cytosol | - | 511145.12.peg.2996 or 511145.12.peg.3844 | -
Glucose-1-phosphatase | D-Glucose 1-phosphate + H2O ⇌ D-glucose + phosphate | cytosol | 3.1.3.10 | 511145.12.peg.1038 | -
aldose 1-epimerase (glucose), reversible | beta D-glucose ⇌ D-glucose | cytosol | - | 511145.12.peg.782 | -
Hexokinase (D-Glucose:ATP) | ATP + D-glucose → ADP + D-Glucose 6-phosphate + H+ | cytosol | 2.7.1.1, 2.7.1.2 | 511145.12.peg.2486 | -
Enolase | D-Glycerate 2-phosphate ⇌ H2O + Phosphoenolpyruvate | cytosol | 4.2.1.11 | 511145.12.peg.2879 | -
Pyruvate Kinase | ADP + H+ + Phosphoenolpyruvate → ATP + pyruvate | cytosol | 2.7.1.40 | 511145.12.peg.1747 or 511145.12.peg.1933 | -
L-Lactate Dehydrogenase | (S)-lactate + NAD+ ⇌ H+ + NADH + pyruvate | cytosol | 1.1.1.27 | 511145.12.peg.3724 | -
phosphoenolpyruvate synthase | ATP + H2O + pyruvate → AMP + 2 H+ + Phosphoenolpyruvate + phosphate | cytosol | 2.7.9.2 | 511145.12.peg.1773 | -
fructose-1-phosphate kinase | ATP + D-Fructose 1-phosphate → ADP + D-Fructose 1,6-bisphosphate + H+ | cytosol | 2.7.1.56 | 511145.12.peg.2253 | -
glucose-1-phosphate adenylyltransferase | ATP + D-Glucose 1-phosphate + H+ → ADP alpha-D-glucoside(2-) + Diphosphate | cytosol | 2.7.7.27 | 511145.12.peg.3527 | -
ATPD-glucose 6-phosphotransferase | ATP + beta D-glucose → ADP + beta-D-glucose 6-phosphate + H+ | cytosol | - | 511145.12.peg.2486 | -
Phosphofructokinase | ATP + D-Tagatose 6-phosphate → ADP + H+ + D-Tagatose 1,6-biphosphate | cytosol | 2.7.1.11, 2.7.1.144, 2.7.1.56 | 511145.12.peg.2253 or 511145.12.peg.4032 | -

Genes: 511145.12.peg.2996, 511145.12.peg.3844, 511145.12.peg.2808, 511145.12.peg.4192, 511145.12.peg.1003, 511145.12.peg.1290, 511145.12.peg.1545, 511145.12.peg.332, 511145.12.peg.3705, 511145.12.peg.4400, 511145.12.peg.2879, 511145.12.peg.2174, 511145.12.peg.3020, 511145.12.peg.3025, 511145.12.peg.4042, 511145.12.peg.4363, 511145.12.peg.2253, 511145.12.peg.1038, 511145.12.peg.4138, 511145.12.peg.782, 511145.12.peg.1479, 511145.12.peg.1480, 511145.12.peg.1481, 511145.12.peg.1852, 511145.12.peg.3527, 511145.12.peg.2486, 511145.12.peg.3724, 511145.12.peg.117, 511145.12.peg.118, 511145.12.peg.311, 511145.12.peg.1794, 511145.12.peg.4032, 511145.12.peg.3021, 511145.12.peg.3732, 511145.12.peg.4544, 511145.12.peg.780, 511145.12.peg.717, 511145.12.peg.1373, 511145.12.peg.1773, 511145.12.peg.1747, 511145.12.peg.1933, 511145.12.peg.4036

Subsystem: Glycolysis/gluconeogenesis